ecModel_batch (SysBioChalmers/EnzymeConstrained_humanModels): Protein degradation (part 1 of 2)
Organism: Homo sapiens
100 reactions and 21 genes.

1. HMR_5258
   albumin + 304 ATP + 304 H2O → 304 ADP + 63 alanine + 27 arginine + 17 asparagine + 36 aspartate + 35 cysteine + 62 glutamate + 20 glutamine + 13 glycine + 16 histidine + 9 isoleucine + 64 leucine + 60 lysine + 7 methionine + 35 phenylalanine + 304 Pi + 24 proline + 28 serine + 29 threonine + 2 tryptophan + 19 tyrosine + 43 valine  (cytosol)
   Genes: ALB

2. HMR_5267
   43 ATP + 43 H2O + mitoApo-[ACP] → 43 ADP + 3 alanine + arginine + asparagine + 13 aspartate + cysteine + 9 glutamate + 3 glutamine + 3 glycine + histidine + 8 isoleucine + 10 leucine + 7 lysine + 5 methionine + 3 phenylalanine + 43 Pi + 5 proline + 3 serine + threonine + 4 tyrosine + 6 valine  (mitochondria)

3. (arm)
   antichymotrypsin + 211 ATP + 211 H2O → pmet_HMR_5261  (lysosome)
   Genes: CTSA or CTSG or LGMN or CTSZ or CTSH or CTSC or CTSD or NAPSA or CTSL or CTSV or CTSK or CTSS or CTSB or TPP1 or CTSW or CTSF or CTSE or CTSO

4. (No1)
   1.5632e-07 prot_P10619 [extracellular] + pmet_HMR_5261 [lysosome] → 211 ADP [lysosome] + 34 alanine [lysosome] + 16 arginine [lysosome] + 19 asparagine [lysosome] + 25 aspartate [lysosome] + 3 cysteine [lysosome] + 29 glutamate [lysosome] + 17 glutamine [lysosome] + 16 glycine [lysosome] + 9 histidine [lysosome] + 20 isoleucine [lysosome] + 59 leucine [lysosome] + 26 lysine [lysosome] + 14 methionine [lysosome] + 25 phenylalanine [lysosome] + 211 Pi [lysosome] + 16 proline [lysosome] + 30 serine [lysosome] + 29 threonine [lysosome] + 3 tryptophan [lysosome] + 9 tyrosine [lysosome] + 24 valine [lysosome]
   Genes: CTSA

5. (No2)
   pmet_HMR_5261 [lysosome] + 2.7778e-06 prot_P08311 [extracellular] → 211 ADP [lysosome] + 34 alanine [lysosome] + 16 arginine [lysosome] + 19 asparagine [lysosome] + 25 aspartate [lysosome] + 3 cysteine [lysosome] + 29 glutamate [lysosome] + 17 glutamine [lysosome] + 16 glycine [lysosome] + 9 histidine [lysosome] + 20 isoleucine [lysosome] + 59 leucine [lysosome] + 26 lysine [lysosome] + 14 methionine [lysosome] + 25 phenylalanine [lysosome] + 211 Pi [lysosome] + 16 proline [lysosome] + 30 serine [lysosome] + 29 threonine [lysosome] + 3 tryptophan [lysosome] + 9 tyrosine [lysosome] + 24 valine [lysosome]
   Genes: CTSG

6. (No3)
   pmet_HMR_5261 [lysosome] + 6.0386e-06 prot_Q99538 [extracellular] → 211 ADP [lysosome] + 34 alanine [lysosome] + 16 arginine [lysosome] + 19 asparagine [lysosome] + 25 aspartate [lysosome] + 3 cysteine [lysosome] + 29 glutamate [lysosome] + 17 glutamine [lysosome] + 16 glycine [lysosome] + 9 histidine [lysosome] + 20 isoleucine [lysosome] + 59 leucine [lysosome] + 26 lysine [lysosome] + 14 methionine [lysosome] + 25 phenylalanine [lysosome] + 211 Pi [lysosome] + 16 proline [lysosome] + 30 serine [lysosome] + 29 threonine [lysosome] + 3 tryptophan [lysosome] + 9 tyrosine [lysosome] + 24 valine [lysosome]
   Genes: LGMN

7. (No4)
   pmet_HMR_5261 [lysosome] + 4.5687e-05 prot_Q9UBR2 [extracellular] → 211 ADP [lysosome] + 34 alanine [lysosome] + 16 arginine [lysosome] + 19 asparagine [lysosome] + 25 aspartate [lysosome] + 3 cysteine [lysosome] + 29 glutamate [lysosome] + 17 glutamine [lysosome] + 16 glycine [lysosome] + 9 histidine [lysosome] + 20 isoleucine [lysosome] + 59 leucine [lysosome] + 26 lysine [lysosome] + 14 methionine [lysosome] + 25 phenylalanine [lysosome] + 211 Pi [lysosome] + 16 proline [lysosome] + 30 serine [lysosome] + 29 threonine [lysosome] + 3 tryptophan [lysosome] + 9 tyrosine [lysosome] + 24 valine [lysosome]
   Genes: CTSZ

8. (No5)
   pmet_HMR_5261 [lysosome] + 0.00010979 prot_P09668 [extracellular] → 211 ADP [lysosome] + 34 alanine [lysosome] + 16 arginine [lysosome] + 19 asparagine [lysosome] + 25 aspartate [lysosome] + 3 cysteine [lysosome] + 29 glutamate [lysosome] + 17 glutamine [lysosome] + 16 glycine [lysosome] + 9 histidine [lysosome] + 20 isoleucine [lysosome] + 59 leucine [lysosome] + 26 lysine [lysosome] + 14 methionine [lysosome] + 25 phenylalanine [lysosome] + 211 Pi [lysosome] + 16 proline [lysosome] + 30 serine [lysosome] + 29 threonine [lysosome] + 3 tryptophan [lysosome] + 9 tyrosine [lysosome] + 24 valine [lysosome]
   Genes: CTSH

9. (No6)
   pmet_HMR_5261 [lysosome] + 9.4805e-07 prot_P53634 [extracellular] → 211 ADP [lysosome] + 34 alanine [lysosome] + 16 arginine [lysosome] + 19 asparagine [lysosome] + 25 aspartate [lysosome] + 3 cysteine [lysosome] + 29 glutamate [lysosome] + 17 glutamine [lysosome] + 16 glycine [lysosome] + 9 histidine [lysosome] + 20 isoleucine [lysosome] + 59 leucine [lysosome] + 26 lysine [lysosome] + 14 methionine [lysosome] + 25 phenylalanine [lysosome] + 211 Pi [lysosome] + 16 proline [lysosome] + 30 serine [lysosome] + 29 threonine [lysosome] + 3 tryptophan [lysosome] + 9 tyrosine [lysosome] + 24 valine [lysosome]
   Genes: CTSC

10. (No7)
   pmet_HMR_5261 [lysosome] + 8.8464e-06 prot_P07339 [extracellular] → 211 ADP [lysosome] + 34 alanine [lysosome] + 16 arginine [lysosome] + 19 asparagine [lysosome] + 25 aspartate [lysosome] + 3 cysteine [lysosome] + 29 glutamate [lysosome] + 17 glutamine [lysosome] + 16 glycine [lysosome] + 9 histidine [lysosome] + 20 isoleucine [lysosome] + 59 leucine [lysosome] + 26 lysine [lysosome] + 14 methionine [lysosome] + 25 phenylalanine [lysosome] + 211 Pi [lysosome] + 16 proline [lysosome] + 30 serine [lysosome] + 29 threonine [lysosome] + 3 tryptophan [lysosome] + 9 tyrosine [lysosome] + 24 valine [lysosome]
   Genes: CTSD

11. (No8)
   pmet_HMR_5261 [lysosome] + 7.716e-07 prot_O96009 [extracellular] → 211 ADP [lysosome] + 34 alanine [lysosome] + 16 arginine [lysosome] + 19 asparagine [lysosome] + 25 aspartate [lysosome] + 3 cysteine [lysosome] + 29 glutamate [lysosome] + 17 glutamine [lysosome] + 16 glycine [lysosome] + 9 histidine [lysosome] + 20 isoleucine [lysosome] + 59 leucine [lysosome] + 26 lysine [lysosome] + 14 methionine [lysosome] + 25 phenylalanine [lysosome] + 211 Pi [lysosome] + 16 proline [lysosome] + 30 serine [lysosome] + 29 threonine [lysosome] + 3 tryptophan [lysosome] + 9 tyrosine [lysosome] + 24 valine [lysosome]
   Genes: NAPSA

12. (No9)
   pmet_HMR_5261 [lysosome] + 5.5556e-06 prot_P07711 [extracellular] → 211 ADP [lysosome] + 34 alanine [lysosome] + 16 arginine [lysosome] + 19 asparagine [lysosome] + 25 aspartate [lysosome] + 3 cysteine [lysosome] + 29 glutamate [lysosome] + 17 glutamine [lysosome] + 16 glycine [lysosome] + 9 histidine [lysosome] + 20 isoleucine [lysosome] + 59 leucine [lysosome] + 26 lysine [lysosome] + 14 methionine [lysosome] + 25 phenylalanine [lysosome] + 211 Pi [lysosome] + 16 proline [lysosome] + 30 serine [lysosome] + 29 threonine [lysosome] + 3 tryptophan [lysosome] + 9 tyrosine [lysosome] + 24 valine [lysosome]
   Genes: CTSL

13. (No10)
   pmet_HMR_5261 [lysosome] + 1.7806e-06 prot_O60911 [extracellular] → 211 ADP [lysosome] + 34 alanine [lysosome] + 16 arginine [lysosome] + 19 asparagine [lysosome] + 25 aspartate [lysosome] + 3 cysteine [lysosome] + 29 glutamate [lysosome] + 17 glutamine [lysosome] + 16 glycine [lysosome] + 9 histidine [lysosome] + 20 isoleucine [lysosome] + 59 leucine [lysosome] + 26 lysine [lysosome] + 14 methionine [lysosome] + 25 phenylalanine [lysosome] + 211 Pi [lysosome] + 16 proline [lysosome] + 30 serine [lysosome] + 29 threonine [lysosome] + 3 tryptophan [lysosome] + 9 tyrosine [lysosome] + 24 valine [lysosome]
   Genes: CTSV

14. (No11)
   pmet_HMR_5261 [lysosome] + 3.0525e-06 prot_P43235 [extracellular] → 211 ADP [lysosome] + 34 alanine [lysosome] + 16 arginine [lysosome] + 19 asparagine [lysosome] + 25 aspartate [lysosome] + 3 cysteine [lysosome] + 29 glutamate [lysosome] + 17 glutamine [lysosome] + 16 glycine [lysosome] + 9 histidine [lysosome] + 20 isoleucine [lysosome] + 59 leucine [lysosome] + 26 lysine [lysosome] + 14 methionine [lysosome] + 25 phenylalanine [lysosome] + 211 Pi [lysosome] + 16 proline [lysosome] + 30 serine [lysosome] + 29 threonine [lysosome] + 3 tryptophan [lysosome] + 9 tyrosine [lysosome] + 24 valine [lysosome]
   Genes: CTSK

15. (No12)
   pmet_HMR_5261 [lysosome] + 6.3131e-06 prot_P25774 [extracellular] → 211 ADP [lysosome] + 34 alanine [lysosome] + 16 arginine [lysosome] + 19 asparagine [lysosome] + 25 aspartate [lysosome] + 3 cysteine [lysosome] + 29 glutamate [lysosome] + 17 glutamine [lysosome] + 16 glycine [lysosome] + 9 histidine [lysosome] + 20 isoleucine [lysosome] + 59 leucine [lysosome] + 26 lysine [lysosome] + 14 methionine [lysosome] + 25 phenylalanine [lysosome] + 211 Pi [lysosome] + 16 proline [lysosome] + 30 serine [lysosome] + 29 threonine [lysosome] + 3 tryptophan [lysosome] + 9 tyrosine [lysosome] + 24 valine [lysosome]
   Genes: CTSS

16. (No13)
   pmet_HMR_5261 [lysosome] + 7.6313e-07 prot_P07858 [extracellular] → 211 ADP [lysosome] + 34 alanine [lysosome] + 16 arginine [lysosome] + 19 asparagine [lysosome] + 25 aspartate [lysosome] + 3 cysteine [lysosome] + 29 glutamate [lysosome] + 17 glutamine [lysosome] + 16 glycine [lysosome] + 9 histidine [lysosome] + 20 isoleucine [lysosome] + 59 leucine [lysosome] + 26 lysine [lysosome] + 14 methionine [lysosome] + 25 phenylalanine [lysosome] + 211 Pi [lysosome] + 16 proline [lysosome] + 30 serine [lysosome] + 29 threonine [lysosome] + 3 tryptophan [lysosome] + 9 tyrosine [lysosome] + 24 valine [lysosome]
   Genes: CTSB

17. (No14)
   pmet_HMR_5261 [lysosome] + 6.6677e-06 prot_O14773 [extracellular] → 211 ADP [lysosome] + 34 alanine [lysosome] + 16 arginine [lysosome] + 19 asparagine [lysosome] + 25 aspartate [lysosome] + 3 cysteine [lysosome] + 29 glutamate [lysosome] + 17 glutamine [lysosome] + 16 glycine [lysosome] + 9 histidine [lysosome] + 20 isoleucine [lysosome] + 59 leucine [lysosome] + 26 lysine [lysosome] + 14 methionine [lysosome] + 25 phenylalanine [lysosome] + 211 Pi [lysosome] + 16 proline [lysosome] + 30 serine [lysosome] + 29 threonine [lysosome] + 3 tryptophan [lysosome] + 9 tyrosine [lysosome] + 24 valine [lysosome]
   Genes: TPP1

18. (No15)
   pmet_HMR_5261 [lysosome] + 7.6313e-07 prot_P56202 [extracellular] → 211 ADP [lysosome] + 34 alanine [lysosome] + 16 arginine [lysosome] + 19 asparagine [lysosome] + 25 aspartate [lysosome] + 3 cysteine [lysosome] + 29 glutamate [lysosome] + 17 glutamine [lysosome] + 16 glycine [lysosome] + 9 histidine [lysosome] + 20 isoleucine [lysosome] + 59 leucine [lysosome] + 26 lysine [lysosome] + 14 methionine [lysosome] + 25 phenylalanine [lysosome] + 211 Pi [lysosome] + 16 proline [lysosome] + 30 serine [lysosome] + 29 threonine [lysosome] + 3 tryptophan [lysosome] + 9 tyrosine [lysosome] + 24 valine [lysosome]
   Genes: CTSW

19. (No16)
   pmet_HMR_5261 [lysosome] + 9.5785e-05 prot_Q9UBX1 [extracellular] → 211 ADP [lysosome] + 34 alanine [lysosome] + 16 arginine [lysosome] + 19 asparagine [lysosome] + 25 aspartate [lysosome] + 3 cysteine [lysosome] + 29 glutamate [lysosome] + 17 glutamine [lysosome] + 16 glycine [lysosome] + 9 histidine [lysosome] + 20 isoleucine [lysosome] + 59 leucine [lysosome] + 26 lysine [lysosome] + 14 methionine [lysosome] + 25 phenylalanine [lysosome] + 211 Pi [lysosome] + 16 proline [lysosome] + 30 serine [lysosome] + 29 threonine [lysosome] + 3 tryptophan [lysosome] + 9 tyrosine [lysosome] + 24 valine [lysosome]
   Genes: CTSF

20. (No17)
   pmet_HMR_5261 [lysosome] + 7.716e-07 prot_P14091 [extracellular] → 211 ADP [lysosome] + 34 alanine [lysosome] + 16 arginine [lysosome] + 19 asparagine [lysosome] + 25 aspartate [lysosome] + 3 cysteine [lysosome] + 29 glutamate [lysosome] + 17 glutamine [lysosome] + 16 glycine [lysosome] + 9 histidine [lysosome] + 20 isoleucine [lysosome] + 59 leucine [lysosome] + 26 lysine [lysosome] + 14 methionine [lysosome] + 25 phenylalanine [lysosome] + 211 Pi [lysosome] + 16 proline [lysosome] + 30 serine [lysosome] + 29 threonine [lysosome] + 3 tryptophan [lysosome] + 9 tyrosine [lysosome] + 24 valine [lysosome]
   Genes: CTSE

21. (No18)
   pmet_HMR_5261 [lysosome] + 7.6313e-07 prot_P43234 [extracellular] → 211 ADP [lysosome] + 34 alanine [lysosome] + 16 arginine [lysosome] + 19 asparagine [lysosome] + 25 aspartate [lysosome] + 3 cysteine [lysosome] + 29 glutamate [lysosome] + 17 glutamine [lysosome] + 16 glycine [lysosome] + 9 histidine [lysosome] + 20 isoleucine [lysosome] + 59 leucine [lysosome] + 26 lysine [lysosome] + 14 methionine [lysosome] + 25 phenylalanine [lysosome] + 211 Pi [lysosome] + 16 proline [lysosome] + 30 serine [lysosome] + 29 threonine [lysosome] + 3 tryptophan [lysosome] + 9 tyrosine [lysosome] + 24 valine [lysosome]
   Genes: CTSO

22. (arm)
   antitrypsin + 209 ATP + 209 H2O → pmet_HMR_5263  (lysosome)
   Genes: CTSA or CTSG or LGMN or CTSZ or CTSH or CTSC or CTSD or NAPSA or CTSL or CTSV or CTSK or CTSS or CTSB or TPP1 or CTSW or CTSF or CTSE or CTSO

23. (No1)
   1.5632e-07 prot_P10619 [extracellular] + pmet_HMR_5263 [lysosome] → 209 ADP [lysosome] + 26 alanine [lysosome] + 7 arginine [lysosome] + 19 asparagine [lysosome] + 24 aspartate [lysosome] + 3 cysteine [lysosome] + 32 glutamate [lysosome] + 18 glutamine [lysosome] + 24 glycine [lysosome] + 13 histidine [lysosome] + 20 isoleucine [lysosome] + 51 leucine [lysosome] + 34 lysine [lysosome] + 10 methionine [lysosome] + 27 phenylalanine [lysosome] + 209 Pi [lysosome] + 19 proline [lysosome] + 25 serine [lysosome] + 30 threonine [lysosome] + 3 tryptophan [lysosome] + 6 tyrosine [lysosome] + 27 valine [lysosome]
   Genes: CTSA

24. (No2)
   2.7778e-06 prot_P08311 [extracellular] + pmet_HMR_5263 [lysosome] → 209 ADP [lysosome] + 26 alanine [lysosome] + 7 arginine [lysosome] + 19 asparagine [lysosome] + 24 aspartate [lysosome] + 3 cysteine [lysosome] + 32 glutamate [lysosome] + 18 glutamine [lysosome] + 24 glycine [lysosome] + 13 histidine [lysosome] + 20 isoleucine [lysosome] + 51 leucine [lysosome] + 34 lysine [lysosome] + 10 methionine [lysosome] + 27 phenylalanine [lysosome] + 209 Pi [lysosome] + 19 proline [lysosome] + 25 serine [lysosome] + 30 threonine [lysosome] + 3 tryptophan [lysosome] + 6 tyrosine [lysosome] + 27 valine [lysosome]
   Genes: CTSG

25. (No3)
   6.0386e-06 prot_Q99538 [extracellular] + pmet_HMR_5263 [lysosome] → 209 ADP [lysosome] + 26 alanine [lysosome] + 7 arginine [lysosome] + 19 asparagine [lysosome] + 24 aspartate [lysosome] + 3 cysteine [lysosome] + 32 glutamate [lysosome] + 18 glutamine [lysosome] + 24 glycine [lysosome] + 13 histidine [lysosome] + 20 isoleucine [lysosome] + 51 leucine [lysosome] + 34 lysine [lysosome] + 10 methionine [lysosome] + 27 phenylalanine [lysosome] + 209 Pi [lysosome] + 19 proline [lysosome] + 25 serine [lysosome] + 30 threonine [lysosome] + 3 tryptophan [lysosome] + 6 tyrosine [lysosome] + 27 valine [lysosome]
   Genes: LGMN

26. (No4)
   4.5687e-05 prot_Q9UBR2 [extracellular] + pmet_HMR_5263 [lysosome] → 209 ADP [lysosome] + 26 alanine [lysosome] + 7 arginine [lysosome] + 19 asparagine [lysosome] + 24 aspartate [lysosome] + 3 cysteine [lysosome] + 32 glutamate [lysosome] + 18 glutamine [lysosome] + 24 glycine [lysosome] + 13 histidine [lysosome] + 20 isoleucine [lysosome] + 51 leucine [lysosome] + 34 lysine [lysosome] + 10 methionine [lysosome] + 27 phenylalanine [lysosome] + 209 Pi [lysosome] + 19 proline [lysosome] + 25 serine [lysosome] + 30 threonine [lysosome] + 3 tryptophan [lysosome] + 6 tyrosine [lysosome] + 27 valine [lysosome]
   Genes: CTSZ

27. (No5)
   0.00010979 prot_P09668 [extracellular] + pmet_HMR_5263 [lysosome] → 209 ADP [lysosome] + 26 alanine [lysosome] + 7 arginine [lysosome] + 19 asparagine [lysosome] + 24 aspartate [lysosome] + 3 cysteine [lysosome] + 32 glutamate [lysosome] + 18 glutamine [lysosome] + 24 glycine [lysosome] + 13 histidine [lysosome] + 20 isoleucine [lysosome] + 51 leucine [lysosome] + 34 lysine [lysosome] + 10 methionine [lysosome] + 27 phenylalanine [lysosome] + 209 Pi [lysosome] + 19 proline [lysosome] + 25 serine [lysosome] + 30 threonine [lysosome] + 3 tryptophan [lysosome] + 6 tyrosine [lysosome] + 27 valine [lysosome]
   Genes: CTSH

28. (No6)
   9.4805e-07 prot_P53634 [extracellular] + pmet_HMR_5263 [lysosome] → 209 ADP [lysosome] + 26 alanine [lysosome] + 7 arginine [lysosome] + 19 asparagine [lysosome] + 24 aspartate [lysosome] + 3 cysteine [lysosome] + 32 glutamate [lysosome] + 18 glutamine [lysosome] + 24 glycine [lysosome] + 13 histidine [lysosome] + 20 isoleucine [lysosome] + 51 leucine [lysosome] + 34 lysine [lysosome] + 10 methionine [lysosome] + 27 phenylalanine [lysosome] + 209 Pi [lysosome] + 19 proline [lysosome] + 25 serine [lysosome] + 30 threonine [lysosome] + 3 tryptophan [lysosome] + 6 tyrosine [lysosome] + 27 valine [lysosome]
   Genes: CTSC

29. (No7)
   8.8464e-06 prot_P07339 [extracellular] + pmet_HMR_5263 [lysosome] → 209 ADP [lysosome] + 26 alanine [lysosome] + 7 arginine [lysosome] + 19 asparagine [lysosome] + 24 aspartate [lysosome] + 3 cysteine [lysosome] + 32 glutamate [lysosome] + 18 glutamine [lysosome] + 24 glycine [lysosome] + 13 histidine [lysosome] + 20 isoleucine [lysosome] + 51 leucine [lysosome] + 34 lysine [lysosome] + 10 methionine [lysosome] + 27 phenylalanine [lysosome] + 209 Pi [lysosome] + 19 proline [lysosome] + 25 serine [lysosome] + 30 threonine [lysosome] + 3 tryptophan [lysosome] + 6 tyrosine [lysosome] + 27 valine [lysosome]
   Genes: CTSD

30. (No8)
   7.716e-07 prot_O96009 [extracellular] + pmet_HMR_5263 [lysosome] → 209 ADP [lysosome] + 26 alanine [lysosome] + 7 arginine [lysosome] + 19 asparagine [lysosome] + 24 aspartate [lysosome] + 3 cysteine [lysosome] + 32 glutamate [lysosome] + 18 glutamine [lysosome] + 24 glycine [lysosome] + 13 histidine [lysosome] + 20 isoleucine [lysosome] + 51 leucine [lysosome] + 34 lysine [lysosome] + 10 methionine [lysosome] + 27 phenylalanine [lysosome] + 209 Pi [lysosome] + 19 proline [lysosome] + 25 serine [lysosome] + 30 threonine [lysosome] + 3 tryptophan [lysosome] + 6 tyrosine [lysosome] + 27 valine [lysosome]
   Genes: NAPSA

31. (No9)
   5.5556e-06 prot_P07711 [extracellular] + pmet_HMR_5263 [lysosome] → 209 ADP [lysosome] + 26 alanine [lysosome] + 7 arginine [lysosome] + 19 asparagine [lysosome] + 24 aspartate [lysosome] + 3 cysteine [lysosome] + 32 glutamate [lysosome] + 18 glutamine [lysosome] + 24 glycine [lysosome] + 13 histidine [lysosome] + 20 isoleucine [lysosome] + 51 leucine [lysosome] + 34 lysine [lysosome] + 10 methionine [lysosome] + 27 phenylalanine [lysosome] + 209 Pi [lysosome] + 19 proline [lysosome] + 25 serine [lysosome] + 30 threonine [lysosome] + 3 tryptophan [lysosome] + 6 tyrosine [lysosome] + 27 valine [lysosome]
   Genes: CTSL

32. (No10)
   1.7806e-06 prot_O60911 [extracellular] + pmet_HMR_5263 [lysosome] → 209 ADP [lysosome] + 26 alanine [lysosome] + 7 arginine [lysosome] + 19 asparagine [lysosome] + 24 aspartate [lysosome] + 3 cysteine [lysosome] + 32 glutamate [lysosome] + 18 glutamine [lysosome] + 24 glycine [lysosome] + 13 histidine [lysosome] + 20 isoleucine [lysosome] + 51 leucine [lysosome] + 34 lysine [lysosome] + 10 methionine [lysosome] + 27 phenylalanine [lysosome] + 209 Pi [lysosome] + 19 proline [lysosome] + 25 serine [lysosome] + 30 threonine [lysosome] + 3 tryptophan [lysosome] + 6 tyrosine [lysosome] + 27 valine [lysosome]
   Genes: CTSV

33. (No11)
   3.0525e-06 prot_P43235 [extracellular] + pmet_HMR_5263 [lysosome] → 209 ADP [lysosome] + 26 alanine [lysosome] + 7 arginine [lysosome] + 19 asparagine [lysosome] + 24 aspartate [lysosome] + 3 cysteine [lysosome] + 32 glutamate [lysosome] + 18 glutamine [lysosome] + 24 glycine [lysosome] + 13 histidine [lysosome] + 20 isoleucine [lysosome] + 51 leucine [lysosome] + 34 lysine [lysosome] + 10 methionine [lysosome] + 27 phenylalanine [lysosome] + 209 Pi [lysosome] + 19 proline [lysosome] + 25 serine [lysosome] + 30 threonine [lysosome] + 3 tryptophan [lysosome] + 6 tyrosine [lysosome] + 27 valine [lysosome]
   Genes: CTSK

34. (No12)
   6.3131e-06 prot_P25774 [extracellular] + pmet_HMR_5263 [lysosome] → 209 ADP [lysosome] + 26 alanine [lysosome] + 7 arginine [lysosome] + 19 asparagine [lysosome] + 24 aspartate [lysosome] + 3 cysteine [lysosome] + 32 glutamate [lysosome] + 18 glutamine [lysosome] + 24 glycine [lysosome] + 13 histidine [lysosome] + 20 isoleucine [lysosome] + 51 leucine [lysosome] + 34 lysine [lysosome] + 10 methionine [lysosome] + 27 phenylalanine [lysosome] + 209 Pi [lysosome] + 19 proline [lysosome] + 25 serine [lysosome] + 30 threonine [lysosome] + 3 tryptophan [lysosome] + 6 tyrosine [lysosome] + 27 valine [lysosome]
   Genes: CTSS

35. (No13)
   7.6313e-07 prot_P07858 [extracellular] + pmet_HMR_5263 [lysosome] → 209 ADP [lysosome] + 26 alanine [lysosome] + 7 arginine [lysosome] + 19 asparagine [lysosome] + 24 aspartate [lysosome] + 3 cysteine [lysosome] + 32 glutamate [lysosome] + 18 glutamine [lysosome] + 24 glycine [lysosome] + 13 histidine [lysosome] + 20 isoleucine [lysosome] + 51 leucine [lysosome] + 34 lysine [lysosome] + 10 methionine [lysosome] + 27 phenylalanine [lysosome] + 209 Pi [lysosome] + 19 proline [lysosome] + 25 serine [lysosome] + 30 threonine [lysosome] + 3 tryptophan [lysosome] + 6 tyrosine [lysosome] + 27 valine [lysosome]
   Genes: CTSB

36. (No14)
   6.6677e-06 prot_O14773 [extracellular] + pmet_HMR_5263 [lysosome] → 209 ADP [lysosome] + 26 alanine [lysosome] + 7 arginine [lysosome] + 19 asparagine [lysosome] + 24 aspartate [lysosome] + 3 cysteine [lysosome] + 32 glutamate [lysosome] + 18 glutamine [lysosome] + 24 glycine [lysosome] + 13 histidine [lysosome] + 20 isoleucine [lysosome] + 51 leucine [lysosome] + 34 lysine [lysosome] + 10 methionine [lysosome] + 27 phenylalanine [lysosome] + 209 Pi [lysosome] + 19 proline [lysosome] + 25 serine [lysosome] + 30 threonine [lysosome] + 3 tryptophan [lysosome] + 6 tyrosine [lysosome] + 27 valine [lysosome]
   Genes: TPP1

37. (No15)
   7.6313e-07 prot_P56202 [extracellular] + pmet_HMR_5263 [lysosome] → 209 ADP [lysosome] + 26 alanine [lysosome] + 7 arginine [lysosome] + 19 asparagine [lysosome] + 24 aspartate [lysosome] + 3 cysteine [lysosome] + 32 glutamate [lysosome] + 18 glutamine [lysosome] + 24 glycine [lysosome] + 13 histidine [lysosome] + 20 isoleucine [lysosome] + 51 leucine [lysosome] + 34 lysine [lysosome] + 10 methionine [lysosome] + 27 phenylalanine [lysosome] + 209 Pi [lysosome] + 19 proline [lysosome] + 25 serine [lysosome] + 30 threonine [lysosome] + 3 tryptophan [lysosome] + 6 tyrosine [lysosome] + 27 valine [lysosome]
   Genes: CTSW

38. (No16)
   9.5785e-05 prot_Q9UBX1 [extracellular] + pmet_HMR_5263 [lysosome] → 209 ADP [lysosome] + 26 alanine [lysosome] + 7 arginine [lysosome] + 19 asparagine [lysosome] + 24 aspartate [lysosome] + 3 cysteine [lysosome] + 32 glutamate [lysosome] + 18 glutamine [lysosome] + 24 glycine [lysosome] + 13 histidine [lysosome] + 20 isoleucine [lysosome] + 51 leucine [lysosome] + 34 lysine [lysosome] + 10 methionine [lysosome] + 27 phenylalanine [lysosome] + 209 Pi [lysosome] + 19 proline [lysosome] + 25 serine [lysosome] + 30 threonine [lysosome] + 3 tryptophan [lysosome] + 6 tyrosine [lysosome] + 27 valine [lysosome]
   Genes: CTSF

39. (No17)
   7.716e-07 prot_P14091 [extracellular] + pmet_HMR_5263 [lysosome] → 209 ADP [lysosome] + 26 alanine [lysosome] + 7 arginine [lysosome] + 19 asparagine [lysosome] + 24 aspartate [lysosome] + 3 cysteine [lysosome] + 32 glutamate [lysosome] + 18 glutamine [lysosome] + 24 glycine [lysosome] + 13 histidine [lysosome] + 20 isoleucine [lysosome] + 51 leucine [lysosome] + 34 lysine [lysosome] + 10 methionine [lysosome] + 27 phenylalanine [lysosome] + 209 Pi [lysosome] + 19 proline [lysosome] + 25 serine [lysosome] + 30 threonine [lysosome] + 3 tryptophan [lysosome] + 6 tyrosine [lysosome] + 27 valine [lysosome]
   Genes: CTSE

40. (No18)
   7.6313e-07 prot_P43234 [extracellular] + pmet_HMR_5263 [lysosome] → 209 ADP [lysosome] + 26 alanine [lysosome] + 7 arginine [lysosome] + 19 asparagine [lysosome] + 24 aspartate [lysosome] + 3 cysteine [lysosome] + 32 glutamate [lysosome] + 18 glutamine [lysosome] + 24 glycine [lysosome] + 13 histidine [lysosome] + 20 isoleucine [lysosome] + 51 leucine [lysosome] + 34 lysine [lysosome] + 10 methionine [lysosome] + 27 phenylalanine [lysosome] + 209 Pi [lysosome] + 19 proline [lysosome] + 25 serine [lysosome] + 30 threonine [lysosome] + 3 tryptophan [lysosome] + 6 tyrosine [lysosome] + 27 valine [lysosome]
   Genes: CTSO

41. (arm)
   203 ATP + 203 H2O + haptoglobin → pmet_HMR_5274  (lysosome)
   Genes: CTSA or CTSG or LGMN or CTSZ or CTSH or CTSC or CTSD or NAPSA or CTSL or CTSV or CTSK or CTSS or CTSB or TPP1 or CTSW or CTSF or CTSE or CTSO

42. (No1)
   1.5632e-07 prot_P10619 [extracellular] + pmet_HMR_5274 [lysosome] → 203 ADP [lysosome] + 30 alanine [lysosome] + 9 arginine [lysosome] + 21 asparagine [lysosome] + 25 aspartate [lysosome] + 12 cysteine [lysosome] + 25 glutamate [lysosome] + 17 glutamine [lysosome] + 31 glycine [lysosome] + 13 histidine [lysosome] + 18 isoleucine [lysosome] + 31 leucine [lysosome] + 35 lysine [lysosome] + 5 methionine [lysosome] + 8 phenylalanine [lysosome] + 203 Pi [lysosome] + 21 proline [lysosome] + 18 serine [lysosome] + 22 threonine [lysosome] + 8 tryptophan [lysosome] + 21 tyrosine [lysosome] + 36 valine [lysosome]
   Genes: CTSA

43. (No2)
   2.7778e-06 prot_P08311 [extracellular] + pmet_HMR_5274 [lysosome] → 203 ADP [lysosome] + 30 alanine [lysosome] + 9 arginine [lysosome] + 21 asparagine [lysosome] + 25 aspartate [lysosome] + 12 cysteine [lysosome] + 25 glutamate [lysosome] + 17 glutamine [lysosome] + 31 glycine [lysosome] + 13 histidine [lysosome] + 18 isoleucine [lysosome] + 31 leucine [lysosome] + 35 lysine [lysosome] + 5 methionine [lysosome] + 8 phenylalanine [lysosome] + 203 Pi [lysosome] + 21 proline [lysosome] + 18 serine [lysosome] + 22 threonine [lysosome] + 8 tryptophan [lysosome] + 21 tyrosine [lysosome] + 36 valine [lysosome]
   Genes: CTSG

44. (No3)
   6.0386e-06 prot_Q99538 [extracellular] + pmet_HMR_5274 [lysosome] → 203 ADP [lysosome] + 30 alanine [lysosome] + 9 arginine [lysosome] + 21 asparagine [lysosome] + 25 aspartate [lysosome] + 12 cysteine [lysosome] + 25 glutamate [lysosome] + 17 glutamine [lysosome] + 31 glycine [lysosome] + 13 histidine [lysosome] + 18 isoleucine [lysosome] + 31 leucine [lysosome] + 35 lysine [lysosome] + 5 methionine [lysosome] + 8 phenylalanine [lysosome] + 203 Pi [lysosome] + 21 proline [lysosome] + 18 serine [lysosome] + 22 threonine [lysosome] + 8 tryptophan [lysosome] + 21 tyrosine [lysosome] + 36 valine [lysosome]
   Genes: LGMN

45. (No4)
   4.5687e-05 prot_Q9UBR2 [extracellular] + pmet_HMR_5274 [lysosome] → 203 ADP [lysosome] + 30 alanine [lysosome] + 9 arginine [lysosome] + 21 asparagine [lysosome] + 25 aspartate [lysosome] + 12 cysteine [lysosome] + 25 glutamate [lysosome] + 17 glutamine [lysosome] + 31 glycine [lysosome] + 13 histidine [lysosome] + 18 isoleucine [lysosome] + 31 leucine [lysosome] + 35 lysine [lysosome] + 5 methionine [lysosome] + 8 phenylalanine [lysosome] + 203 Pi [lysosome] + 21 proline [lysosome] + 18 serine [lysosome] + 22 threonine [lysosome] + 8 tryptophan [lysosome] + 21 tyrosine [lysosome] + 36 valine [lysosome]
   Genes: CTSZ

46. (No5)
   0.00010979 prot_P09668 [extracellular] + pmet_HMR_5274 [lysosome] → 203 ADP [lysosome] + 30 alanine [lysosome] + 9 arginine [lysosome] + 21 asparagine [lysosome] + 25 aspartate [lysosome] + 12 cysteine [lysosome] + 25 glutamate [lysosome] + 17 glutamine [lysosome] + 31 glycine [lysosome] + 13 histidine [lysosome] + 18 isoleucine [lysosome] + 31 leucine [lysosome] + 35 lysine [lysosome] + 5 methionine [lysosome] + 8 phenylalanine [lysosome] + 203 Pi [lysosome] + 21 proline [lysosome] + 18 serine [lysosome] + 22 threonine [lysosome] + 8 tryptophan [lysosome] + 21 tyrosine [lysosome] + 36 valine [lysosome]
   Genes: CTSH

47. (No6)
   9.4805e-07 prot_P53634 [extracellular] + pmet_HMR_5274 [lysosome] → 203 ADP [lysosome] + 30 alanine [lysosome] + 9 arginine [lysosome] + 21 asparagine [lysosome] + 25 aspartate [lysosome] + 12 cysteine [lysosome] + 25 glutamate [lysosome] + 17 glutamine [lysosome] + 31 glycine [lysosome] + 13 histidine [lysosome] + 18 isoleucine [lysosome] + 31 leucine [lysosome] + 35 lysine [lysosome] + 5 methionine [lysosome] + 8 phenylalanine [lysosome] + 203 Pi [lysosome] + 21 proline [lysosome] + 18 serine [lysosome] + 22 threonine [lysosome] + 8 tryptophan [lysosome] + 21 tyrosine [lysosome] + 36 valine [lysosome]
   Genes: CTSC

48. (No7)
   8.8464e-06 prot_P07339 [extracellular] + pmet_HMR_5274 [lysosome] → 203 ADP [lysosome] + 30 alanine [lysosome] + 9 arginine [lysosome] + 21 asparagine [lysosome] + 25 aspartate [lysosome] + 12 cysteine [lysosome] + 25 glutamate [lysosome] + 17 glutamine [lysosome] + 31 glycine [lysosome] + 13 histidine [lysosome] + 18 isoleucine [lysosome] + 31 leucine [lysosome] + 35 lysine [lysosome] + 5 methionine [lysosome] + 8 phenylalanine [lysosome] + 203 Pi [lysosome] + 21 proline [lysosome] + 18 serine [lysosome] + 22 threonine [lysosome] + 8 tryptophan [lysosome] + 21 tyrosine [lysosome] + 36 valine [lysosome]
   Genes: CTSD

49. (No8)
   7.716e-07 prot_O96009 [extracellular] + pmet_HMR_5274 [lysosome] → 203 ADP [lysosome] + 30 alanine [lysosome] + 9 arginine [lysosome] + 21 asparagine [lysosome] + 25 aspartate [lysosome] + 12 cysteine [lysosome] + 25 glutamate [lysosome] + 17 glutamine [lysosome] + 31 glycine [lysosome] + 13 histidine [lysosome] + 18 isoleucine [lysosome] + 31 leucine [lysosome] + 35 lysine [lysosome] + 5 methionine [lysosome] + 8 phenylalanine [lysosome] + 203 Pi [lysosome] + 21 proline [lysosome] + 18 serine [lysosome] + 22 threonine [lysosome] + 8 tryptophan [lysosome] + 21 tyrosine [lysosome] + 36 valine [lysosome]
   Genes: NAPSA

50. (No9)
   5.5556e-06 prot_P07711 [extracellular] + pmet_HMR_5274 [lysosome] → 203 ADP [lysosome] + 30 alanine [lysosome] + 9 arginine [lysosome] + 21 asparagine [lysosome] + 25 aspartate [lysosome] + 12 cysteine [lysosome] + 25 glutamate [lysosome] + 17 glutamine [lysosome] + 31 glycine [lysosome] + 13 histidine [lysosome] + 18 isoleucine [lysosome] + 31 leucine [lysosome] + 35 lysine [lysosome] + 5 methionine [lysosome] + 8 phenylalanine [lysosome] + 203 Pi [lysosome] + 21 proline [lysosome] + 18 serine [lysosome] + 22 threonine [lysosome] + 8 tryptophan [lysosome] + 21 tyrosine [lysosome] + 36 valine [lysosome]
   Genes: CTSL